Lactobacillus salivarius strain KLF003 (Tjmoutinho/Lactobacillus): genome-scale metabolic model of Ligilactobacillus salivarius
File 1624.88.xml in the GitHub repository Tjmoutinho/Lactobacillus.

The model has 1016 reactions, 1091 metabolites and 494 genes. Metabolites by compartment: cytosol 1001, extracellular 90.
The model file names no subsystems; reactions are grouped by the subsystem or pathway that their identifiers have in BiGG, VMH, KEGG or MetaCyc, so a group may be only a fragment of its pathway.

Subsystems (reactions, genes):
- Reactions with no subsystem: 274, 205
- Transport: 97, 66
- Exchange and demand reactions: 91, 0
- Purine metabolism: 44, 34
- Pyrimidine metabolism: 39, 35
- Glycolysis / Gluconeogenesis: 22, 28
- Fatty acid biosynthesis: 18, 5
- Glycine, serine and threonine metabolism: 17, 20
- Porphyrin and chlorophyll metabolism: 16, 2
- Amino sugar and nucleotide sugar metabolism: 15, 17
- Arginine and proline metabolism: 14, 12
- Pentose phosphate pathway: 13, 15
- Alanine, aspartate and glutamate metabolism: 12, 16
- Galactose metabolism: 12, 13
- Cysteine and methionine metabolism: 12, 12
- Ubiquinone and other terpenoid-quinone biosynthesis: 12, 6
- Pantothenate and CoA biosynthesis: 11, 6
- Glycerophospholipid metabolism: 10, 9
- One carbon pool by folate: 10, 6
- Propanoate metabolism: 8, 10
- Primary bile acid biosynthesis: 8, 4
- Pyruvate metabolism: 8, 12
- Fructose and mannose metabolism: 8, 11
- Terpenoid backbone biosynthesis: 8, 8
- Nicotinate and nicotinamide metabolism: 8, 7
- Peptidoglycan biosynthesis: 7, 4
- Streptomycin biosynthesis: 7, 8
- Fatty acid elongation: 7, 1
- Lysine biosynthesis: 7, 4
- Vitamin B6 metabolism: 7, 5
- Folate biosynthesis: 7, 3
- Pentose and glucuronate interconversions: 7, 10
- Naphthalene degradation: 7, 3
- Starch and sucrose metabolism: 6, 6
- Anthocyanin biosynthesis: 6, 1
- Valine, leucine and isoleucine degradation: 6, 2
- Thiamine metabolism: 6, 5
- Geraniol degradation: 5, 3
- Glyoxylate and dicarboxylate metabolism: 5, 5
- Glutathione metabolism: 4, 4
- Phenylalanine metabolism: 4, 4
- Atrazine degradation: 4, 3
- Steroid biosynthesis: 4, 1
- Retinol metabolism: 4, 3
- Histidine metabolism: 4, 4
- Methane metabolism: 3, 5
- alpha-Linolenic acid metabolism: 3, 1
- Glycerolipid metabolism: 3, 4
- Taurine and hypotaurine metabolism: 3, 5
- Inositol phosphate metabolism: 3, 2
- Fatty Acid Degradation: 3, 3
- Carbon fixation in photosynthetic organisms: 3, 3
- D-Alanine metabolism: 3, 3
- Phenylalanine, tyrosine and tryptophan biosynthesis: 3, 3
- Drug metabolism - cytochrome P450: 3, 2
- Tryptophan metabolism: 3, 2
- D-Glutamine and D-glutamate metabolism: 3, 3
- Sphingolipid metabolism: 2, 1
- Benzoate degradation: 2, 2
- Limonene and pinene degradation: 2, 1
- glycerol-3-phosphate to cytochrome bo oxidase electron transfer: 2, 1
- beta-Alanine metabolism: 2, 3
- Ascorbate and aldarate metabolism: 2, 2
- Riboflavin metabolism: 2, 1
- Aminobenzoate degradation: 2, 2
- Ether lipid metabolism: 2, 1
- superpathway of chorismate metabolism: 2, 1
- Polycyclic aromatic hydrocarbon degradation: 2, 1
- Lysine degradation: 2, 1
- Chloroalkane and chloroalkene degradation: 2, 2
- Carotenoid biosynthesis: 2, 4
- Glycosphingolipid biosynthesis - ganglio series: 2, 2
- Drug metabolism - other enzymes: 2, 2
- Tyrosine metabolism: 2, 4
- S-adenosyl-L-methionine cycle I: 1, 1
- (aminomethyl)phosphonate degradation: 1, 1
- Phosphonate and phosphinate metabolism: 1, 1
- 2-deoxy-D-glucose 6-phosphate degradation: 1, 1
- pyruvate fermentation to opines: 1, 1
- L-proline biosynthesis II (from arginine): 1, 3
- poly(ribitol phosphate) wall teichoic acid biosynthesis I (B. subtilis): 1, 1
- fructan biosynthesis: 1, 1
- glycerol degradation I: 1, 3
- citrate lyase activation: 1, 1
- Butirosin and neomycin biosynthesis: 1, 2
- Clavulanic acid biosynthesis: 1, 2
- acetyl-CoA fermentation to butanoate II: 1, 1
- Synthesis and degradation of ketone bodies: 1, 1
- Lipoic acid metabolism: 1, 1
- succinoglycan biosynthesis: 1, 1
- Flavone and flavonol biosynthesis: 1, 1
- Butanoate metabolism: 1, 1
- rubber biosynthesis: 1, 1
- Nitrogen metabolism: 1, 1
- sophoraflavanone G biosynthesis: 1, 1
- glycerol degradation V: 1, 3
- heterolactic fermentation: 1, 1
- ATP biosynthesis: 1, 5
- Citrate cycle (TCA cycle): 1, 1
- Lipopolysaccharide biosynthesis: 1, 1
- superpathway of methylglyoxal degradation: 1, 2
- aerobic respiration I (cytochrome c): 1, 3
- lactose degradation II: 1, 1
- Toluene degradation: 1, 1
- Cyanoamino acid metabolism: 1, 1
- Metabolism of xenobiotics by cytochrome P450: 1, 2
- L-methionine salvage from L-homocysteine: 1, 1
- L-lysine biosynthesis V: 1, 1
- Styrene degradation: 1, 1
- C5-Branched dibasic acid metabolism: 1, 1
- sedoheptulose bisphosphate bypass: 1, 3
- Polyketide sugar unit biosynthesis: 1, 2
- pentose phosphate pathway (oxidative branch) I: 1, 1
- 2'-deoxymugineic acid phytosiderophore biosynthesis: 1, 1
- superpathway of pentose and pentitol degradation: 1, 1
- L-leucine degradation I: 1, 0
- superpathway of ergosterol biosynthesis I: 1, 0
- enterobacterial common antigen biosynthesis: 1, 0
- L-isoleucine degradation I: 1, 0

Biomass reaction GramPositiveBiomass auto biomass: 41.2914 ATP + 0.00793966 NAD + 0.00793966 NADP + 0.00793966 CoA + 0.00793966 FAD + 0.00793966 Pyridoxal phosphate + 0.00793966 S-Adenosyl-L-methionine + 0.261005 L-Glutamate + 0.00793966 Heme + 0.00793966 Mn2+ + 0.409331 Glycine + 0.00793966 Zn2+ + 0.267561 L-Alanine + 0.0424026 GTP + 0.323695 L-Lysine + 0.148326 L-Aspartate + 0.00793966 GSH + 0.00793966 Sulfate + 0.193398 L-Arginine + 0.0261242 CTP + 0.261005 L-Glutamine + 0.216753 L-Serine + 0.00793966 TPP + 0.00793966 Cu2+ + 0.113498 L-Methionine + 0.0282247 UTP + 0.00793966 Ca2+ + 0.0544956 L-Tryptophan + 0.176189 L-Phenylalanine + 41.257 H+ + 0.11104 L-Tyrosine + 0.056954 L-Cysteine + 0.00793966 Tetrahydrofolate + 0.00793966 Cl- + 0.34746 L-Leucine + 0.018081 dATP + 0.00793966 Putrescine + 0.0819482 L-Histidine + 0.161028 L-Proline + 0.148326 L-Asparagine + 0.00793966 Co2+ + 0.307716 L-Valine + 0.186842 L-Threonine + 0.00793966 Calomide + 0.00793966 10-Formyltetrahydrofolate + 0.00793966 K+ + 0.00793966 Riboflavin + 0.00879723 dGTP + 0.00793966 Mg + 0.00793966 Spermidine + 0.270429 L-Isoleucine + 0.00793966 5-Methyltetrahydrofolate + 0.00879723 dCTP + 0.018081 TTP + 0.00793966 Siroheme + 0.00180606 Bactoprenyl diphosphate + 0.00793966 Fe2+ + 0.00793966 fe3 + 0.00180606 tcam + 0.00793966 ACP + 0.00793966 2-Demethylmenaquinone 8 + 0.00793966 Menaquinone 8 + 0.00858713 phosphatidylethanolamine dioctadecanoyl + 0.00858713 Phosphatidylglycerol dioctadecanoyl + 0.00793966 Ubiquinone-8 + 0.00180606 Peptidoglycan polymer (n subunits) + 0.00180606 glycerol teichoic acid (n=45), linked, unsubstituted + 0.00180606 glycerol teichoic acid (n=45), linked, D-ala substituted + 0.00180606 glycerol teichoic acid (n=45), linked, glucose substituted + 0.00858713 Diisoheptadecanoylphosphatidylethanolamine + 0.00858713 Dianteisoheptadecanoylphosphatidylethanolamine + 0.00858713 Diisoheptadecanoylphosphatidylglycerol + 0.00858713 Dianteisoheptadecanoylphosphatidylglycerol + 0.00180606 Stearoyllipoteichoic acid (n=24), linked, unsubstituted + 0.00180606 Isoheptadecanoyllipoteichoic acid (n=24), linked, unsubstituted + 0.00180606 Anteisoheptadecanoyllipoteichoic acid (n=24), linked, unsubstituted + 0.00180606 Stearoyllipoteichoic acid (n=24), linked, glucose substituted + 0.00180606 Isoheptadecanoyllipoteichoic acid (n=24), linked, glucose substituted + 0.00180606 Anteisoheptadecanoyllipoteichoic acid (n=24), linked, glucose substituted + 0.00180606 Stearoyllipoteichoic acid (n=24), linked, N-acetyl-D-glucosamine + 0.00180606 Isoheptadecanoyllipoteichoic acid (n=24), linked, N-acetyl-D-glucosamine + 0.00180606 Anteisoheptadecanoyllipoteichoic acid (n=24), linked, N-acetyl-D-glucosamine + 0.00180606 Stearoyllipoteichoic acid (n=24), linked, D-alanine substituted + 0.00180606 Isoheptadecanoyllipoteichoic acid (n=24), linked, D-alanine substituted + 0.00180606 Anteisoheptadecanoyllipoteichoic acid (n=24), linked, D-alanine substituted + 0.00858713 Stearoylcardiolipin (B. subtilis) + 0.00858713 Isoheptadecanoylcardiolipin (B. subtilis) + 0.00858713 Anteisoheptadecanoylcardiolipin (B. subtilis) + Protein biosynthesis + DNA replication + RNA transcription => 45.354 H2O + 41.257 ADP + 41.2491 Phosphate + 0.184903 PPi + 0.00793966 Dimethylbenzimidazole + 0.00793966 Cobinamide + Biomass + 0.00793966 apo-ACP + 0.00722423 Peptidoglycan polymer (n-1 subunits)